Pathway: Valine, leucine and isoleucine biosynthesis - Mycobacterium canettii CIPT 140010059
KEGG pathway mce00290
Organism: Mycobacterium canettii CIPT 140010059 (Prokaryotes > Bacteria > Actinomycetota > Mycobacterium)
Derived from the reference map by orthology, which does not show that the pathway is active here.
Only part of this genome's gene assignments is listed here.
Class: Metabolism > Amino acid metabolism

Valine/isoleucine biosynthesis, pyruvate => valine / 2-oxobutanoate => isoleucine (module M00019, complete in this genome):
1. Pyruvate => (S)-2-Acetolactate. (S)-2-Acetolactate + CO2 <=> 2 Pyruvate (R00226, EC 2.2.1.6). Catalysed by acetolactate synthase I/II/III large subunit: ilvB1 (MCAN_30261), ilvB2 (MCAN_34861), ilvX (MCAN_35231); acetolactate synthase I/III small subunit: ilvN (MCAN_30251).
2. (S)-2-Acetolactate <=> 3-Hydroxy-3-methyl-2-oxobutanoic acid (R05071, EC 1.1.1.86). Catalysed by ketol-acid reductoisomerase: ilvC (MCAN_30241).
3. 3-Hydroxy-3-methyl-2-oxobutanoic acid <=> (R)-2,3-Dihydroxy-3-methylbutanoate. (R)-2,3-Dihydroxy-3-methylbutanoate + NADP+ <=> 3-Hydroxy-3-methyl-2-oxobutanoic acid + NADPH + H+ (R04440, EC 1.1.1.86). Catalysed by ketol-acid reductoisomerase: ilvC.
* Alternative to steps 2-3: (S)-2-Acetolactate => (R)-2,3-Dihydroxy-3-methylbutanoate. (R)-2,3-Dihydroxy-3-methylbutanoate + NADP+ <=> (S)-2-Acetolactate + NADPH + H+ (R04439, EC 1.1.1.86). Catalysed by ketol-acid reductoisomerase: ilvC.
4. (R)-2,3-Dihydroxy-3-methylbutanoate => 3-Methyl-2-oxobutanoic acid. (R)-2,3-Dihydroxy-3-methylbutanoate <=> 3-Methyl-2-oxobutanoic acid + H2O (R04441, EC 4.2.1.9). Catalysed by dihydroxy-acid dehydratase: ilvD (MCAN_01951).
5. 3-Methyl-2-oxobutanoic acid => L-Valine. L-Valine + 2-Oxoglutarate <=> 3-Methyl-2-oxobutanoic acid + L-Glutamate (R01214, EC 2.6.1.42). Catalysed by branched-chain amino acid aminotransferase: ilvE (MCAN_22321).
6. New starting compound: 2-Oxobutanoate => (S)-2-Aceto-2-hydroxybutanoate. Pyruvate + 2-Oxobutanoate <=> (S)-2-Aceto-2-hydroxybutanoate + CO2 (R08648, EC 2.2.1.6). Catalysed by acetolactate synthase I/II/III large subunit: ilvB1, ilvB2, ilvX; acetolactate synthase I/III small subunit: ilvN.
7. (S)-2-Aceto-2-hydroxybutanoate <=> (R)-3-Hydroxy-3-methyl-2-oxopentanoate (R05069, EC 1.1.1.86). Catalysed by ketol-acid reductoisomerase: ilvC.
8. (R)-3-Hydroxy-3-methyl-2-oxopentanoate <=> (R)-2,3-Dihydroxy-3-methylpentanoate. (R)-2,3-Dihydroxy-3-methylpentanoate + NADP+ <=> (R)-3-Hydroxy-3-methyl-2-oxopentanoate + NADPH + H+ (R05068, EC 1.1.1.86). Catalysed by ketol-acid reductoisomerase: ilvC.
9. (R)-2,3-Dihydroxy-3-methylpentanoate => (S)-3-Methyl-2-oxopentanoic acid. (R)-2,3-Dihydroxy-3-methylpentanoate <=> (S)-3-Methyl-2-oxopentanoic acid + H2O (R05070, EC 4.2.1.9). Catalysed by dihydroxy-acid dehydratase: ilvD.
10. (S)-3-Methyl-2-oxopentanoic acid => L-Isoleucine. L-Isoleucine + 2-Oxoglutarate <=> (S)-3-Methyl-2-oxopentanoic acid + L-Glutamate (R02199, EC 2.6.1.42). Catalysed by branched-chain amino acid aminotransferase: ilvE.

Leucine biosynthesis, 2-oxoisovalerate => 2-oxoisocaproate (module M00432, complete in this genome):
1. 3-Methyl-2-oxobutanoic acid + Acetyl-CoA => alpha-Isopropylmalate. alpha-Isopropylmalate + CoA <=> Acetyl-CoA + 3-Methyl-2-oxobutanoic acid + H2O (R01213, EC 2.3.3.13). Catalysed by 2-isopropylmalate synthase: leuA (MCAN_37321).
2. alpha-Isopropylmalate <=> (2R,3S)-3-Isopropylmalate. alpha-Isopropylmalate <=> 2-Isopropylmaleate + H2O (R03968, EC 4.2.1.33). Catalysed by 3-isopropylmalate/(R)-2-methylmalate dehydratase large subunit: leuC (MCAN_30101); 3-isopropylmalate/(R)-2-methylmalate dehydratase small subunit: leuD (MCAN_30091). Then: (2R,3S)-3-Isopropylmalate <=> 2-Isopropylmaleate + H2O (R04001, EC 4.2.1.33). Catalysed by 3-isopropylmalate/(R)-2-methylmalate dehydratase large subunit: leuC; 3-isopropylmalate/(R)-2-methylmalate dehydratase small subunit: leuD.
3. (2R,3S)-3-Isopropylmalate => 4-Methyl-2-oxopentanoate. (2R,3S)-3-Isopropylmalate + NAD+ <=> (2S)-2-Isopropyl-3-oxosuccinate + NADH + H+ (R04426, EC 1.1.1.85). Catalysed by 3-isopropylmalate dehydrogenase: leuB (MCAN_30171). Then: 4-Methyl-2-oxopentanoate + CO2 <=> (2S)-2-Isopropyl-3-oxosuccinate (R01652). Non-enzymatic.

Isoleucine biosynthesis, pyruvate => 2-oxobutanoate (module M00535, partly present):
1. Pyruvate => (R)-2-Methylmalate. Reaction R07399.
2. (R)-2-Methylmalate => 2-Methylmaleate. (R)-2-Methylmalate <=> 2-Methylmaleate + H2O (R03896, EC 4.2.1.35). Catalysed by 3-isopropylmalate/(R)-2-methylmalate dehydratase large subunit: leuC; 3-isopropylmalate/(R)-2-methylmalate dehydratase small subunit: leuD.
3. 2-Methylmaleate => D-erythro-3-Methylmalate. 2-Methylmaleate + H2O <=> D-erythro-3-Methylmalate (R03898, EC 4.2.1.35). Catalysed by 3-isopropylmalate/(R)-2-methylmalate dehydratase large subunit: leuC; 3-isopropylmalate/(R)-2-methylmalate dehydratase small subunit: leuD.
4. D-erythro-3-Methylmalate => 2-Oxobutanoate. 2-Oxobutanoate + CO2 + NADH + H+ <=> D-erythro-3-Methylmalate + NAD+ (R00994, EC 1.1.1.85). Catalysed by 3-isopropylmalate dehydrogenase: leuB.

Further reactions:
* L-Threonine => 2-Oxobutanoate. L-Threonine <=> 2-Oxobutanoate + Ammonia (R00996, EC 4.3.1.19). Catalysed by threonine dehydratase: ilvA (MCAN_15811).
* 3-Methyl-2-oxobutanoic acid <=> L-Valine. L-Valine + Pyruvate <=> 3-Methyl-2-oxobutanoic acid + L-Alanine (R01215, EC 2.6.1.66). Catalysed by alanine-synthesizing transaminase: aspC (MCAN_03391).
* L-Leucine <=> 4-Methyl-2-oxopentanoate. L-Leucine + 2-Oxoglutarate <=> 4-Methyl-2-oxopentanoate + L-Glutamate (R01090, EC 2.6.1.42). Catalysed by branched-chain amino acid aminotransferase: ilvE.

Modules complete in this genome:
* Valine/isoleucine biosynthesis, pyruvate => valine / 2-oxobutanoate => isoleucine (M00019)
* Isoleucine biosynthesis, threonine => 2-oxobutanoate => isoleucine (M00570)
* Leucine biosynthesis, 2-oxoisovalerate => 2-oxoisocaproate (M00432)
